Pathway: Butanoate metabolism - Francisella tularensis subsp. novicida F6168
KEGG pathway ftd00650
Organism: Francisella tularensis subsp. novicida F6168 (Prokaryotes > Bacteria > other Gammaproteobacteria > Francisella)
Genes are placed on KEGG's reference pathway by orthology. The organism may not use every step.
Class: Metabolism > Carbohydrate metabolism

[GABA (gamma-Aminobutyrate) shunt (module M00027, partly present)]
1) L-Glutamate => 4-Aminobutanoate. L-Glutamate <=> 4-Aminobutanoate + CO2 (R00261, EC 4.1.1.15). Catalysed by glutamate decarboxylase: AS84_787.
2) 4-Aminobutanoate <=> Succinate semialdehyde. Reaction R01648 or R10178. No gene is listed for this step.
3) Succinate semialdehyde => Succinate. Succinate semialdehyde + NAD+ + H2O <=> Succinate + NADH + H+ (R00713, EC 1.2.1.16). Catalysed by succinate-semialdehyde dehydrogenase / glutarate-semialdehyde dehydrogenase: gabD (AS84_587). Alternatively: Succinate semialdehyde + NADP+ + H2O <=> Succinate + NADPH + H+ (R00714, EC 1.2.1.16, 1.2.1.79). Catalysed by succinate-semialdehyde dehydrogenase / glutarate-semialdehyde dehydrogenase: gabD.

[Further reactions]
  Acetoacetate <=> (R)-3-Hydroxybutanoate. (R)-3-Hydroxybutanoate + NAD+ <=> Acetoacetate + NADH + H+ (R01361, EC 1.1.1.30). Catalysed by 3-hydroxybutyrate dehydrogenase: AS84_1733.
  Acetoacetate => Acetone. Acetoacetate <=> Acetone + CO2 (R01366, EC 4.1.1.4). Catalysed by acetoacetate decarboxylase: adc (AS84_221), AS84_1732.
  Succinate <=> Fumarate. Quinone + Succinate <=> Hydroquinone + Fumarate (R02164, EC 1.3.5.1). Catalysed by succinate dehydrogenase flavoprotein subunit: sdhA (AS84_853); succinate dehydrogenase iron-sulfur subunit: AS84_854; succinate dehydrogenase cytochrome b subunit: sdhC (AS84_851); succinate dehydrogenase membrane anchor subunit: sdhD (AS84_852).
  Pyruvate => (S)-2-Acetolactate. (S)-2-Acetolactate + CO2 <=> 2 Pyruvate (R00226, EC 2.2.1.6). Catalysed by acetolactate synthase I/II/III large subunit: ilvB (AS84_1480); acetolactate synthase I/III small subunit: AS84_1481.
  (S)-3-Hydroxybutanoyl-CoA <=> Acetoacetyl-CoA. (S)-3-Hydroxybutanoyl-CoA + NAD+ <=> Acetoacetyl-CoA + NADH + H+ (R01975, EC 1.1.1.35). Catalysed by 3-hydroxyacyl-CoA dehydrogenase: AS84_1067.
